Cardiolipin Biosynthesis CL(18:1(9Z)/22:5(7Z,10Z,13Z,16Z,19Z)/22:5(7Z,10Z,13Z,16Z,19Z)/22:5(4Z,7Z,10Z,13Z,16Z)) (SMP0094700, PW095721)

Organism: Rattus norvegicus
Category: Metabolic

Summary
Cardiolipin (CL) is an important component of the inner mitochondrial membrane where it constitutes about 20% of the total lipid composition. It is essential for the optimal function of numerous enzymes that are involved in mitochondrial energy metabolism (Wikipedia). Cardiolipin biosynthesis occurs mainly in the mitochondria, but there also exists an alternative synthesis route for CDP-diacylglycerol that takes place in the endoplasmic reticulum. This second route may supplement this pathway. All membrane-localized enzymes are coloured dark green in the image. First, dihydroxyacetone phosphate (or glycerone phosphate) from glycolysis is used by the cytosolic enzyme glycerol-3-phosphate dehydrogenase [NAD(+)] to synthesize sn-glycerol 3-phosphate. Second, the mitochondrial outer membrane enzyme glycerol-3-phosphate acyltransferase esterifies an acyl-group to the sn-1 position of sn-glycerol 3-phosphate to form 1-acyl-sn-glycerol 3-phosphate (lysophosphatidic acid or LPA). Third, the enzyme 1-acyl-sn-glycerol-3-phosphate acyltransferase converts LPA into phosphatidic acid (PA or 1,2-diacyl-sn-glycerol 3-phosphate) by esterifying an acyl-group to the sn-2 position of the glycerol backbone. PA is then transferred to the inner mitochondrial membrane to continue cardiolipin synthesis. Fourth, magnesium-dependent phosphatidate cytidylyltransferase catalyzes the conversion of PA into CDP-diacylglycerol. Fifth, CDP-diacylglycerol--glycerol-3-phosphate 3-phosphatidyltransferase synthesizes phosphatidylglycerophosphate (PGP). Sixth, phosphatidylglycerophosphatase and protein-tyrosine phosphatase dephosphorylates PGP to form phosphatidylglycerol (PG). Last, cardiolipin synthase catalyzes the synthesis of cardiolipin by transferring a phosphatidyl group from a second CDP-diacylglycerol to PG. It requires a divalent metal cation cofactor.

Reactions and transport
1. NADH + Dihydroxyacetone phosphate + Hydrogen Ion => NAD + Glycerol 3-phosphate; catalyst: Glycerol-3-phosphate dehydrogenase [NAD(+)], cytoplasmic (Gpd1l)
2. Oleoyl-CoA + Glycerol 3-phosphate => Coenzyme A + LPA(18:1(9Z)/0:0); catalyst: Glycerol-3-phosphate acyltransferase 2, mitochondrial (Gpat2)
3. Clupanodonoyl-CoA + LPA(18:1(9Z)/0:0) => Coenzyme A + PA(18:1(9Z)/22:5(7Z,10Z,13Z,16Z,19Z)); catalyst: 1-acylglycerol-3-phosphate O-acyltransferase 1
4. Transport: PA(18:1(9Z)/22:5(7Z,10Z,13Z,16Z,19Z)) [Mitochondrial Outer Membrane] => PA(18:1(9Z)/22:5(7Z,10Z,13Z,16Z,19Z)) [Mitochondrial Inner Membrane]
5. Cytidine triphosphate + PA(18:1(9Z)/22:5(7Z,10Z,13Z,16Z,19Z)) => CDP-DG(18:1(9Z)/22:5(7Z,10Z,13Z,16Z,19Z)) + Pyrophosphate; catalyst: Phosphatidate cytidylyltransferase (Cds2); EC 2.7.7.41
6. CDP-DG(18:1(9Z)/22:5(7Z,10Z,13Z,16Z,19Z)) + Glycerol 3-phosphate => Cytidine monophosphate + PGP(18:1(9Z)/22:5(7Z,10Z,13Z,16Z,19Z)); catalyst: CDP-diacylglycerol--glycerol-3-phosphate 3-phosphatidyltransferase (Pgs1); EC 2.7.8.5
7. Water + PGP(18:1(9Z)/22:5(7Z,10Z,13Z,16Z,19Z)) => PG(18:1(9Z)/22:5(7Z,10Z,13Z,16Z,19Z)) + Phosphate; catalyst: Phosphatidylglycerophosphatase and protein-tyrosine phosphatase 1 (Ptpmt1)
8. PG(18:1(9Z)/22:5(7Z,10Z,13Z,16Z,19Z)) + CDP-DG(22:5(7Z,10Z,13Z,16Z,19Z)/22:5(4Z,7Z,10Z,13Z,16Z)) => Cytidine monophosphate + CL(18:1(9Z)/22:5(7Z,10Z,13Z,16Z,19Z)/22:5(7Z,10Z,13Z,16Z,19Z)/22:5(4Z,7Z,10Z,13Z,16Z)); catalyst: Cardiolipin synthase (CMP-forming) (Crls1)

Linked pathways
Glycolysis via Dihydroxyacetone phosphate

Proteins
Phosphatidate cytidylyltransferase (Cds2, G3V8W2); Phosphatidylglycerophosphatase and protein-tyrosine phosphatase 1 (Ptpmt1, G3V7B6); CDP-diacylglycerol--glycerol-3-phosphate 3-phosphatidyltransferase (Pgs1, D4A5W8); Cardiolipin synthase (CMP-forming) (Crls1, Q5U2V5); Glycerol-3-phosphate dehydrogenase [NAD(+)] (Gpd1l, D3ZAP9); Glycerol-3-phosphate acyltransferase 2, mitochondrial (Gpat2, D3ZI76); 1-acylglycerol-3-phosphate O-acyltransferase 1

Metabolites
CDP-DG(18:1(9Z)/22:5(7Z,10Z,13Z,16Z,19Z)); CDP-DG(22:5(7Z,10Z,13Z,16Z,19Z)/22:5(4Z,7Z,10Z,13Z,16Z)); CL(18:1(9Z)/22:5(7Z,10Z,13Z,16Z,19Z)/22:5(7Z,10Z,13Z,16Z,19Z)/22:5(4Z,7Z,10Z,13Z,16Z)); Clupanodonoyl-CoA; Coenzyme A; Cytidine monophosphate; Cytidine triphosphate; Dihydroxyacetone phosphate; Glycerol 3-phosphate; Hydrogen Ion; LPA(18:1(9Z)/0:0); NAD; NADH; Oleoyl-CoA; PA(18:1(9Z)/22:5(7Z,10Z,13Z,16Z,19Z)); PG(18:1(9Z)/22:5(7Z,10Z,13Z,16Z,19Z)); PGP(18:1(9Z)/22:5(7Z,10Z,13Z,16Z,19Z)); Phosphate; Pyrophosphate; Water